One subsystem of bin27.mdl (vicru93/Community-scale-metabolic-modelling-in-AD), a genome-scale metabolic model of an organism or community that the file does not name: 15 reactions and 16 genes.
The model file names no subsystems; reactions are grouped by the subsystem or pathway that their identifiers have in BiGG, VMH, KEGG or MetaCyc, so a group may be only a fragment of its pathway.

1. 3-O-alpha-D-Galactosyl-1D-myo-inositol galactohydrolase, EC 3.2.1.22
   H2O + Galactinol <-> Galactose + L-Inositol  (cytosol)
   Genes: bin27_SPAdes_re-assembly_contigs.fa_assembly.RAST.CDS.2001_mRNA and bin27_SPAdes_re-assembly_contigs.fa_assembly.RAST.CDS.2001
   KEGG R01194, R06093; MetaNetX MNXR99984

2. Epimelibiose galactohydrolase, EC 3.2.1.22
   H2O + Epimelibiose <-> Galactose + D-Mannose  (cytosol)
   Genes: bin27_SPAdes_re-assembly_contigs.fa_assembly.RAST.CDS.2001_mRNA and bin27_SPAdes_re-assembly_contigs.fa_assembly.RAST.CDS.2001
   KEGG R01329, R06142; MetaNetX MNXR97918

3. melibiose galactohydrolase, EC 3.2.1.22
   H2O + Melibiose <-> D-Glucose + Galactose  (cytosol)
   Genes: bin27_SPAdes_re-assembly_contigs.fa_assembly.RAST.CDS.2001_mRNA and bin27_SPAdes_re-assembly_contigs.fa_assembly.RAST.CDS.2001
   Rhea 28666; KEGG R06091, R01101; MetaNetX MNXR140007, MNXR97317

4. Galactosylglycerol galactohydrolase, EC 3.2.1.22
   H2O + Galactosylglycerol <-> Glycerol + Galactose  (cytosol)
   Genes: bin27_SPAdes_re-assembly_contigs.fa_assembly.RAST.CDS.2001_mRNA and bin27_SPAdes_re-assembly_contigs.fa_assembly.RAST.CDS.2001
   KEGG R01104; MetaNetX MNXR100115, MNXR138478

5. ATP:D-galactose 1-phosphotransferase, EC 2.7.1.6
   ATP + Galactose -> ADP + H+ + D-Galactose 1-phosphate  (cytosol)
   Genes: bin27_SPAdes_re-assembly_contigs.fa_assembly.RAST.CDS.2002 and bin27_SPAdes_re-assembly_contigs.fa_assembly.RAST.CDS.2002_mRNA
   KEGG R01092; MetaNetX MNXR99985

6. UTP:alpha-D-galactose-1-phosphate uridylyltransferase, EC 2.7.7.10
   UTP + D-Galactose 1-phosphate -> PPi + UDP-galactose  (cytosol)
   Genes: bin27_SPAdes_re-assembly_contigs.fa_assembly.RAST.CDS.1561 and bin27_SPAdes_re-assembly_contigs.fa_assembly.RAST.CDS.2004 and bin27_SPAdes_re-assembly_contigs.fa_assembly.RAST.CDS.1561_mRNA and bin27_SPAdes_re-assembly_contigs.fa_assembly.RAST.CDS.2004_mRNA
   KEGG R00502; MetaNetX MNXR100014, MNXR138471

7. UDPglucose 4-epimerase, EC 5.1.3.2
   UDP-glucose <-> UDP-galactose  (cytosol)
   Genes: bin27_SPAdes_re-assembly_contigs.fa_assembly.RAST.CDS.1749_mRNA and bin27_SPAdes_re-assembly_contigs.fa_assembly.RAST.CDS.1749 and bin27_SPAdes_re-assembly_contigs.fa_assembly.RAST.CDS.2003_mRNA and bin27_SPAdes_re-assembly_contigs.fa_assembly.RAST.CDS.2003
   Rhea 22171; KEGG R00291; MetaNetX MNXR138907, MNXR105057

8. UDPglucose:alpha-D-galactose-1-phosphate uridylyltransferase, EC 2.7.7.12
   UDP-glucose + D-Galactose 1-phosphate <-> UDP-galactose + Glucose-1-phosphate  (cytosol)
   Genes: bin27_SPAdes_re-assembly_contigs.fa_assembly.RAST.CDS.1561 and bin27_SPAdes_re-assembly_contigs.fa_assembly.RAST.CDS.2004 and bin27_SPAdes_re-assembly_contigs.fa_assembly.RAST.CDS.1561_mRNA and bin27_SPAdes_re-assembly_contigs.fa_assembly.RAST.CDS.2004_mRNA
   KEGG R00955; MetaNetX MNXR105090, MNXR138916

9. ATP:D-galactose 1-phosphotransferase, EC 2.7.1.6
   ATP + alpha-D-Galactose <-> ADP + H+ + D-Galactose 1-phosphate  (cytosol)
   Genes: bin27_SPAdes_re-assembly_contigs.fa_assembly.RAST.CDS.2002 and bin27_SPAdes_re-assembly_contigs.fa_assembly.RAST.CDS.2002_mRNA
   Rhea 13556; KEGG R01092

10. Melibiitol galactohydrolase, EC 3.2.1.22
   H2O + Melibiitol <-> Galactose + Sorbitol  (cytosol)
   Genes: bin27_SPAdes_re-assembly_contigs.fa_assembly.RAST.CDS.2001_mRNA and bin27_SPAdes_re-assembly_contigs.fa_assembly.RAST.CDS.2001
   KEGG R02926; MetaNetX MNXR101463

11. Lactose galactohydrolase, EC 3.2.1.108, 3.2.1.23
   H2O + LACT <-> Galactose + ALPHA-D-GLUCOSE  (cytosol)
   Genes: bin27_SPAdes_re-assembly_contigs.fa_assembly.RAST.CDS.2105 and bin27_SPAdes_re-assembly_contigs.fa_assembly.RAST.CDS.2105_mRNA
   KEGG R06098, R01678; MetaNetX MNXR101023

12. Galactitol-1-phosphate:NAD oxidoreductase, EC 1.1.1.251, 1.1.1.-
   NAD + Galactitol 1-phosphate <-> NADH + H+ + D-Tagatose 6-phosphate  (cytosol)
   Genes: bin27_SPAdes_re-assembly_contigs.fa_assembly.RAST.CDS.1182_mRNA and bin27_SPAdes_re-assembly_contigs.fa_assembly.RAST.CDS.1182
   Rhea 28109; KEGG R05571; MetaNetX MNXR100275

13. a-galactosidase (stachyose), EC 3.2.1.22
   H2O + Stachyose -> Galactose + Melitose  (cytosol)
   Genes: bin27_SPAdes_re-assembly_contigs.fa_assembly.RAST.CDS.2001_mRNA and bin27_SPAdes_re-assembly_contigs.fa_assembly.RAST.CDS.2001
   KEGG R06152, R03634; MetaNetX MNXR100010

14. Raffinose galactohydrolase, EC 3.2.1.22
   H2O + Melitose -> Sucrose + Galactose  (cytosol)
   Genes: bin27_SPAdes_re-assembly_contigs.fa_assembly.RAST.CDS.2001_mRNA and bin27_SPAdes_re-assembly_contigs.fa_assembly.RAST.CDS.2001
   KEGG R06070, R01103; MetaNetX MNXR103419

15. rxn03838, EC 3.2.1.22
   H2O + Manninotriose -> Galactose + Melibiose  (cytosol)
   Genes: bin27_SPAdes_re-assembly_contigs.fa_assembly.RAST.CDS.2001_mRNA and bin27_SPAdes_re-assembly_contigs.fa_assembly.RAST.CDS.2001
   KEGG R05549, R06096; MetaNetX MNXR101747

Subsystem: Galactose metabolism